Secondary bile acid biosynthesis - Pseudonocardia sp. AL041005-10
KEGG pathway psea00121
Organism: Pseudonocardia sp. AL041005-10 (Prokaryotes > Bacteria > Actinomycetota > Pseudonocardia)
Derived from the reference map by orthology, which does not show that the pathway is active here.
Class: Metabolism > Lipid metabolism

The secondary bile acids are derived from the primary bile acids by the enzymatic action of intestinal bacteria through the process of deconjugation and dehydroxylation. The secondary bile acids in humans include deoxycholic acid and lithocholic acid, formed from the 7alpha-dehydroxylation of cholic acid and chenodeoxycholic acid, respectively.

Genes:
WY02_09705: acid--CoA ligase [K15868; EC 6.2.1.7]
